Pathway: Metabolic pathways - Manihot esculenta (cassava) (part 2 of 14)
KEGG pathway mesc01100
Organism: Manihot esculenta (cassava) (Eukaryotes > Plants > Eudicots > Spurge family)
Derived from the reference map by orthology, which does not show that the pathway is active here.

## N-glycan precursor biosynthesis (module M00055, complete in this genome)
11) (GlcNAc)2 (Man)8 (PP-Dol)1 <=> (GlcNAc)2 (Man)9 (PP-Dol)1. Dolichyl phosphate D-mannose + G10597 <=> Dolichyl phosphate + G00007 (R06261, EC 2.4.1.261). Catalysed by alpha-1,2-mannosyltransferase: 110611957.
12) From the substrate of step 1: Dolichyl phosphate <=> Dolichyl beta-D-glucosyl phosphate. UDP-glucose + Dolichyl phosphate <=> UDP + Dolichyl beta-D-glucosyl phosphate (R01005, EC 2.4.1.117). Catalysed by dolichyl-phosphate beta-glucosyltransferase: 110619688, 110624435.
13) Dolichyl beta-D-glucosyl phosphate + (GlcNAc)2 (Man)9 (PP-Dol)1 <=> (Glc)1 (GlcNAc)2 (Man)9 (PP-Dol)1. Dolichyl D-glucosyl phosphate + G00007 <=> Dolichyl phosphate + G10598 (R06262, EC 2.4.1.267). Catalysed by alpha-1,3-glucosyltransferase: 110631185.
14) (Glc)1 (GlcNAc)2 (Man)9 (PP-Dol)1 <=> (Glc)2 (GlcNAc)2 (Man)9 (PP-Dol)1. Dolichyl D-glucosyl phosphate + G10598 <=> Dolichyl phosphate + G10599 (R06263, EC 2.4.1.265). Catalysed by alpha-1,3-glucosyltransferase: 110615676.
15) (Glc)2 (GlcNAc)2 (Man)9 (PP-Dol)1 <=> (Glc)3 (GlcNAc)2 (Man)9 (PP-Dol)1. Dolichyl D-glucosyl phosphate + G10599 <=> Dolichyl phosphate + G00008 (R06264, EC 2.4.1.256). Catalysed by alpha-1,2-glucosyltransferase: 110605349.

## Reductive pentose phosphate cycle (Calvin cycle) (module M00165, complete in this genome)
1) CO2 + D-Ribulose 1,5-bisphosphate <=> 3-Phospho-D-glycerate. D-Ribulose 1,5-bisphosphate + CO2 + H2O <=> 2 3-Phospho-D-glycerate (R00024, EC 4.1.1.39). Catalysed by ribulose-bisphosphate carboxylase large chain: rbcL (5999955); ribulose-bisphosphate carboxylase small chain: RBCS (110616119), 110616814, 110627565.
2) 3-Phospho-D-glycerate <=> 3-Phospho-D-glyceroyl phosphate. ATP + 3-Phospho-D-glycerate <=> ADP + 3-Phospho-D-glyceroyl phosphate (R01512, EC 2.7.2.3). Catalysed by phosphoglycerate kinase: 110599758, 110617619, 110618002, 110623208, 110630697.
3) 3-Phospho-D-glyceroyl phosphate <=> D-Glyceraldehyde 3-phosphate. D-Glyceraldehyde 3-phosphate + Orthophosphate + NAD+ <=> 3-Phospho-D-glyceroyl phosphate + NADH + H+ (R01061, EC 1.2.1.12). Catalysed by glyceraldehyde 3-phosphate dehydrogenase (phosphorylating): 110599896, 110601338, 110604635, 110616889, 110617669, 110628896, 110629047, 110630957. Alternatively: D-Glyceraldehyde 3-phosphate + Orthophosphate + NADP+ <=> 3-Phospho-D-glyceroyl phosphate + NADPH + H+ (R01063, EC 1.2.1.13). Catalysed by glyceraldehyde-3-phosphate dehydrogenase (NADP+) (phosphorylating): 110607108, 110613869, 110615648, 110626980.
4) D-Glyceraldehyde 3-phosphate <=> Glycerone phosphate (R01015, EC 5.3.1.1). Catalysed by triosephosphate isomerase (TIM): 110609277, 110614085, 110619669, 110624571, 110625766.
5) D-Glyceraldehyde 3-phosphate + Glycerone phosphate <=> D-Fructose 1,6-bisphosphate. D-Fructose 1,6-bisphosphate <=> Glycerone phosphate + D-Glyceraldehyde 3-phosphate (R01068, EC 4.1.2.13). Catalysed by fructose-bisphosphate aldolase, class I: 110600040, 110609031, 110612823, 110613616, 110615250, 110617465, 110619424, 110621095, 110625863.
6) D-Fructose 1,6-bisphosphate <=> D-Fructose 6-phosphate. D-Fructose 1,6-bisphosphate + H2O <=> D-Fructose 6-phosphate + Orthophosphate (R00762, EC 3.1.3.11). Catalysed by fructose-1,6-bisphosphatase I: 110605835, 110610164, 110620092, 110622951, 110625135.
7) D-Fructose 6-phosphate + D-Glyceraldehyde 3-phosphate <=> D-Erythrose 4-phosphate + D-Xylulose 5-phosphate (R01067, EC 2.2.1.1). Catalysed by transketolase: 110614488, 110619191.
8) D-Erythrose 4-phosphate + Glycerone phosphate <=> Sedoheptulose 1,7-bisphosphate. Sedoheptulose 1,7-bisphosphate <=> Glycerone phosphate + D-Erythrose 4-phosphate (R01829, EC 4.1.2.13). Catalysed by fructose-bisphosphate aldolase, class I: 110600040, 110609031, 110612823, 110613616, 110615250, 110617465, 110619424, 110621095, 110625863.
9) From the product of step 7: D-Erythrose 4-phosphate + D-Fructose 6-phosphate <=> Sedoheptulose 7-phosphate + D-Glyceraldehyde 3-phosphate. Sedoheptulose 7-phosphate + D-Glyceraldehyde 3-phosphate <=> D-Erythrose 4-phosphate + D-Fructose 6-phosphate (R08575, EC 2.2.1.2). Catalysed by transaldolase: 110621208, 110623070, 110628868.
10) From the product of step 8: Sedoheptulose 1,7-bisphosphate <=> Sedoheptulose 7-phosphate. Sedoheptulose 1,7-bisphosphate + H2O <=> Sedoheptulose 7-phosphate + Orthophosphate (R01845, EC 3.1.3.37). Catalysed by sedoheptulose-bisphosphatase: 110619433, 110624738.
11) Sedoheptulose 7-phosphate + D-Glyceraldehyde 3-phosphate <=> D-Ribose 5-phosphate + D-Xylulose 5-phosphate (R01641, EC 2.2.1.1). Catalysed by transketolase: 110614488, 110619191.
12) D-Ribose 5-phosphate <=> D-Ribulose 5-phosphate (R01056, EC 5.3.1.6). Catalysed by ribose 5-phosphate isomerase A: 110609555, 110610305, 110616490, 110620672, 110623168, 110631008.
13) From the product of step 11: D-Xylulose 5-phosphate <=> D-Ribulose 5-phosphate. D-Ribulose 5-phosphate <=> D-Xylulose 5-phosphate (R01529, EC 5.1.3.1). Catalysed by ribulose-phosphate 3-epimerase: 110600956, 110604566, 110617675, 110631268.
14) D-Ribulose 5-phosphate <=> D-Ribulose 1,5-bisphosphate. ATP + D-Ribulose 5-phosphate <=> ADP + D-Ribulose 1,5-bisphosphate (R01523, EC 2.7.1.19). Catalysed by phosphoribulokinase: 110602654, 110607548.

## Monolignol biosynthesis, phenylalanine/tyrosine => monolignol (module M00039, complete in this genome)
1) L-Phenylalanine <=> trans-Cinnamate. L-Phenylalanine <=> trans-Cinnamate + Ammonia (R00697, EC 4.3.1.24). Catalysed by phenylalanine ammonia-lyase: 110603555, 110613960, 110619505, 110620815, 110622267, 110625014.
2) trans-Cinnamate <=> 4-Coumarate. trans-Cinnamate + [Reduced NADPH---hemoprotein reductase] + Oxygen <=> 4-Coumarate + [Oxidized NADPH---hemoprotein reductase] + H2O (R02253, EC 1.14.14.91). Catalysed by trans-cinnamate 4-monooxygenase: 110606554, 110608744.
3) New starting compound: L-Tyrosine <=> 4-Coumarate. Reaction R00737. No gene is listed for this step.
4) 4-Coumarate <=> p-Coumaroyl-CoA. ATP + 4-Coumarate + CoA <=> AMP + Diphosphate + p-Coumaroyl-CoA (R01616, EC 6.2.1.12). Catalysed by 4-coumarate--CoA ligase: 110599826, 110604632, 110613764, 110613898, 110616690, 110621415, 110622826, 110622967, 110626457, 110628924, 110630473, 110631250.
5) p-Coumaroyl-CoA <=> 4-Hydroxycinnamyl aldehyde. 4-Hydroxycinnamyl aldehyde + CoA + NADP+ <=> p-Coumaroyl-CoA + NADPH + H+ (R01615, EC 1.2.1.44). Catalysed by cinnamoyl-CoA reductase: 110613289, 110626824.
6) 4-Hydroxycinnamyl aldehyde <=> 4-Coumaryl alcohol. 4-Hydroxycinnamyl aldehyde + NADPH + H+ <=> 4-Coumaryl alcohol + NADP+ (R07437, EC 1.1.1.195). Catalysed by cinnamyl-alcohol dehydrogenase: 110599690, 110607497, 110614717, 110625253, 110627403, 110629804, 110630431, 122721197; cinnamyl-alcohol dehydrogenase: 110616492, 110616620, 110631022.
7) From the product of step 4: p-Coumaroyl-CoA <=> 4-Coumaroylshikimate. p-Coumaroyl-CoA + Shikimate <=> CoA + 4-Coumaroylshikimate (R02416, EC 2.3.1.133). Catalysed by shikimate O-hydroxycinnamoyltransferase: 110605094, 110607398, 110612417, 110612962, 110613765, 110613924, 110616513, 110616780, 110616853, 110617117, 110617938, 110617939, 110618130, 110618151, 110618337, 110625251, 110626036, 110626593, 110627105, 110627748, 110629548, 110629747, 122723791, 122725154.
8) 4-Coumaroylshikimate <=> 5-O-Caffeoylshikimic acid. 4-Coumaroylshikimate + [Reduced NADPH---hemoprotein reductase] + Oxygen <=> 5-O-Caffeoylshikimic acid + [Oxidized NADPH---hemoprotein reductase] + H2O (R06582, EC 1.14.14.96). Catalysed by 5-O-(4-coumaroyl)-D-quinate 3'-monooxygenase: 110621178.
9) 5-O-Caffeoylshikimic acid <=> Caffeoyl-CoA. 5-O-Caffeoylshikimic acid + CoA <=> Caffeoyl-CoA + Shikimate (R07433, EC 2.3.1.133). Catalysed by shikimate O-hydroxycinnamoyltransferase: 110605094, 110607398, 110612417, 110612962, 110613765, 110613924, 110616513, 110616780, 110616853, 110617117, 110617938, 110617939, 110618130, 110618151, 110618337, 110625251, 110626036, 110626593, 110627105, 110627748, 110629548, 110629747, 122723791, 122725154.
10) Caffeoyl-CoA <=> Feruloyl-CoA. S-Adenosyl-L-methionine + Caffeoyl-CoA <=> S-Adenosyl-L-homocysteine + Feruloyl-CoA (R01942, EC 2.1.1.104). Catalysed by caffeoyl-CoA O-methyltransferase: 110600713, 110601387, 110603107, 110604993, 110611983, 110618571, 110624022, 110625372, 110627908.
11) Feruloyl-CoA <=> Coniferyl aldehyde. Coniferyl aldehyde + CoA + NADP+ <=> Feruloyl-CoA + NADPH + H+ (R02193, EC 1.2.1.44). Catalysed by cinnamoyl-CoA reductase: 110613289, 110626824.
12) Coniferyl aldehyde <=> Coniferyl alcohol. Coniferyl alcohol + NADP+ <=> Coniferyl aldehyde + NADPH + H+ (R02593, EC 1.1.1.195). Catalysed by cinnamyl-alcohol dehydrogenase: 110599690, 110607497, 110614717, 110625253, 110627403, 110629804, 110630431, 122721197; cinnamyl-alcohol dehydrogenase: 110616492, 110616620, 110631022.
13) From the product of step 11: Coniferyl aldehyde <=> 5-Hydroxyconiferaldehyde. Coniferyl aldehyde + NADPH + H+ + Oxygen <=> 5-Hydroxyconiferaldehyde + NADP+ + H2O (R06572, EC 1.14.13.-). Catalysed by ferulate-5-hydroxylase: 110609565, 110612510, 110612798, 110623404.
14) 5-Hydroxyconiferaldehyde <=> Sinapoyl aldehyde. 5-Hydroxyconiferaldehyde + S-Adenosyl-L-methionine <=> Sinapoyl aldehyde + S-Adenosyl-L-homocysteine (R06576, EC 2.1.1.68). Catalysed by caffeic acid 3-O-methyltransferase / acetylserotonin O-methyltransferase / flavone 3'-O-methyltransferase: 110606332, 110606366, 110609830, 110620427, 110620573, 110621614, 110621616, 110625885, 110625905, 110626912, 110627924.
15) Sinapoyl aldehyde <=> Sinapyl alcohol. Sinapyl alcohol + NADP+ <=> Sinapoyl aldehyde + NADPH + H+ (R03918, EC 1.1.1.195). Catalysed by cinnamyl-alcohol dehydrogenase: 110599690, 110607497, 110614717, 110625253, 110627403, 110629804, 110630431, 122721197; cinnamyl-alcohol dehydrogenase: 110616492, 110616620, 110631022.

## Citrate cycle (TCA cycle, Krebs cycle) (module M00009, complete in this genome)
1) Acetyl-CoA + Oxaloacetate <=> Citrate. Citrate + CoA <=> Acetyl-CoA + H2O + Oxaloacetate (R00351, EC 2.3.3.1). Catalysed by citrate synthase: 110600607, 110609079, 110619403, 110625172.
2) Citrate <=> Isocitrate. Citrate <=> cis-Aconitate + H2O (R01325, EC 4.2.1.3). Catalysed by aconitate hydratase: 110609582, 110611409, 110627474, 110629776. Then: Isocitrate <=> cis-Aconitate + H2O (R01900, EC 4.2.1.3). Catalysed by aconitate hydratase: 110609582, 110611409, 110627474, 110629776. Alternatively: Citrate <=> Isocitrate (R01324, EC 4.2.1.3). Catalysed by aconitate hydratase: 110609582, 110611409, 110627474, 110629776.
3) Isocitrate <=> 2-Oxoglutarate. Isocitrate + NADP+ <=> Oxalosuccinate + NADPH + H+ (R01899, EC 1.1.1.42). Catalysed by isocitrate dehydrogenase: 110600065, 110602849, 110604399, 110609596. Then: Oxalosuccinate <=> 2-Oxoglutarate + CO2 (R00268, EC 1.1.1.42). Catalysed by isocitrate dehydrogenase: 110600065, 110602849, 110604399, 110609596. Alternatively: Isocitrate + NADP+ <=> 2-Oxoglutarate + CO2 + NADPH + H+ (R00267, EC 1.1.1.42). Catalysed by isocitrate dehydrogenase: 110600065, 110602849, 110604399, 110609596. Alternatively: Isocitrate + NAD+ <=> 2-Oxoglutarate + CO2 + NADH + H+ (R00709, EC 1.1.1.41). Catalysed by isocitrate dehydrogenase (NAD+): 110609226, 110621233, 110622325, 110628231.
4) 2-Oxoglutarate + Enzyme N6-(lipoyl)lysine => [Dihydrolipoyllysine-residue succinyltransferase] S-succinyldihydrolipoyllysine. 2-Oxoglutarate + Thiamin diphosphate <=> 3-Carboxy-1-hydroxypropyl-ThPP + CO2 (R00621, EC 1.2.4.2). Catalysed by 2-oxoglutarate dehydrogenase E1 component: 110619690, 110624615, 110625357. Then: 3-Carboxy-1-hydroxypropyl-ThPP + Enzyme N6-(lipoyl)lysine <=> [Dihydrolipoyllysine-residue succinyltransferase] S-succinyldihydrolipoyllysine + Thiamin diphosphate (R03316, EC 1.2.4.2). Catalysed by 2-oxoglutarate dehydrogenase E1 component: 110619690, 110624615, 110625357. Alternatively: 2-Oxoglutarate + Enzyme N6-(lipoyl)lysine <=> [Dihydrolipoyllysine-residue succinyltransferase] S-succinyldihydrolipoyllysine + CO2 (R01700, EC 1.2.4.2). Catalysed by 2-oxoglutarate dehydrogenase E1 component: 110619690, 110624615, 110625357.
5) [Dihydrolipoyllysine-residue succinyltransferase] S-succinyldihydrolipoyllysine => Succinyl-CoA + Enzyme N6-(dihydrolipoyl)lysine. Succinyl-CoA + Enzyme N6-(dihydrolipoyl)lysine <=> CoA + [Dihydrolipoyllysine-residue succinyltransferase] S-succinyldihydrolipoyllysine (R02570, EC 2.3.1.61). Catalysed by 2-oxoglutarate dehydrogenase E2 component (dihydrolipoamide succinyltransferase): 110602201, 110607904, 110611630.
6) Enzyme N6-(dihydrolipoyl)lysine <=> Enzyme N6-(lipoyl)lysine. Enzyme N6-(dihydrolipoyl)lysine + NAD+ <=> Enzyme N6-(lipoyl)lysine + NADH + H+ (R07618, EC 1.8.1.4). Catalysed by dihydrolipoyl dehydrogenase: 110602122, 110611729, 110612238.
7) Succinyl-CoA <=> Succinate. GTP + Succinate + CoA <=> GDP + Orthophosphate + Succinyl-CoA (R00432, EC 6.2.1.4). Catalysed by succinyl-CoA synthetase alpha subunit: 110613798, 110626887; succinyl-CoA synthetase beta subunit: 110627497, 110630174. Alternatively: ITP + Succinate + CoA <=> IDP + Orthophosphate + Succinyl-CoA (R00727, EC 6.2.1.4). Catalysed by succinyl-CoA synthetase alpha subunit: 110613798, 110626887; succinyl-CoA synthetase beta subunit: 110627497, 110630174.
8) Succinate <=> Fumarate. Quinone + Succinate <=> Hydroquinone + Fumarate (R02164, EC 1.3.5.1). Catalysed by succinate dehydrogenase (ubiquinone) flavoprotein subunit: 110601213, 110610042; succinate dehydrogenase (ubiquinone) iron-sulfur subunit: 110601215, 110605541, 110629240; succinate dehydrogenase (ubiquinone) cytochrome b560 subunit: sdh3 (42317502); succinate dehydrogenase (ubiquinone) subunit 4: sdh4 (42317507).
9) Fumarate <=> (S)-Malate. (S)-Malate <=> Fumarate + H2O (R01082, EC 4.2.1.2). Catalysed by fumarate hydratase, class II: 110611434, 110612874, 110615993.
10) (S)-Malate <=> Oxaloacetate. (S)-Malate + NAD+ <=> Oxaloacetate + NADH + H+ (R00342, EC 1.1.1.37). Catalysed by malate dehydrogenase: 110601852, 110612281, 110616095, 110616328, 110629152; malate dehydrogenase: 110599910, 110601163, 110611797, 110618260, 110618870, 110630047.

## Tocopherol/tocotorienol biosynthesis, homogentisate + phytyl/geranylgeranyl-PP => tocopherol/tocotorienol (module M00112, complete in this genome)
1) Phytyl diphosphate + Homogentisate <=> 2-Methyl-6-phytylquinol. Phytyl diphosphate + Homogentisate <=> 2-Methyl-6-phytylquinol + Diphosphate + CO2 (R07500, EC 2.5.1.115). Catalysed by homogentisate phytyltransferase / homogentisate geranylgeranyltransferase: 110603510, 110617361.
2) 2-Methyl-6-phytylquinol <=> 2,3-Dimethyl-5-phytylquinol. 2-Methyl-6-phytylquinol + S-Adenosyl-L-methionine <=> 2,3-Dimethyl-5-phytylquinol + S-Adenosyl-L-homocysteine (R07501, EC 2.1.1.295). Catalysed by MPBQ/MSBQ methyltransferase: 110602226, 110611451, 110615165.
3) 2,3-Dimethyl-5-phytylquinol <=> gamma-Tocopherol (R07502, EC 5.5.1.24). Catalysed by tocopherol cyclase: 110603804.
4) gamma-Tocopherol <=> alpha-Tocopherol. S-Adenosyl-L-methionine + gamma-Tocopherol <=> S-Adenosyl-L-homocysteine + alpha-Tocopherol (R07236, EC 2.1.1.95). Catalysed by tocopherol O-methyltransferase: 110619928.
5) From the product of step 1: 2-Methyl-6-phytylquinol <=> delta-Tocopherol (R07503, EC 5.5.1.24). Catalysed by tocopherol cyclase: 110603804.
6) delta-Tocopherol <=> beta-Tocopherol. delta-Tocopherol + S-Adenosyl-L-methionine <=> beta-Tocopherol + S-Adenosyl-L-homocysteine (R07504, EC 2.1.1.95). Catalysed by tocopherol O-methyltransferase: 110619928.
7) From the substrate of step 1: Geranylgeranyl diphosphate + Homogentisate <=> 6-Geranylgeranyl-2-methylbenzene-1,4-diol. Geranylgeranyl diphosphate + Homogentisate <=> Diphosphate + 6-Geranylgeranyl-2-methylbenzene-1,4-diol + CO2 (R10708, EC 2.5.1.116). Catalysed by homogentisate phytyltransferase / homogentisate geranylgeranyltransferase: 110603510, 110617361.
8) 6-Geranylgeranyl-2-methylbenzene-1,4-diol <=> 6-Geranylgeranyl-2,3-dimethylbenzene-1,4-diol. S-Adenosyl-L-methionine + 6-Geranylgeranyl-2-methylbenzene-1,4-diol <=> S-Adenosyl-L-homocysteine + 6-Geranylgeranyl-2,3-dimethylbenzene-1,4-diol (R10710, EC 2.1.1.295). Catalysed by MPBQ/MSBQ methyltransferase: 110602226, 110611451, 110615165.
9) 6-Geranylgeranyl-2,3-dimethylbenzene-1,4-diol <=> gamma-Tocotrienol. gamma-Tocotrienol <=> 6-Geranylgeranyl-2,3-dimethylbenzene-1,4-diol (R10624, EC 5.5.1.24). Catalysed by tocopherol cyclase: 110603804.
10) gamma-Tocotrienol <=> alpha-Tocotrienol. S-Adenosyl-L-methionine + gamma-Tocotrienol <=> S-Adenosyl-L-homocysteine + alpha-Tocotrienol (R10491, EC 2.1.1.95). Catalysed by tocopherol O-methyltransferase: 110619928.
11) From the product of step 7: 6-Geranylgeranyl-2-methylbenzene-1,4-diol <=> delta-Tocotrienol. delta-Tocotrienol <=> 6-Geranylgeranyl-2-methylbenzene-1,4-diol (R10623, EC 5.5.1.24). Catalysed by tocopherol cyclase: 110603804.
12) delta-Tocotrienol <=> beta-Tocotrienol. S-Adenosyl-L-methionine + delta-Tocotrienol <=> S-Adenosyl-L-homocysteine + beta-Tocotrienol (R10492, EC 2.1.1.95). Catalysed by tocopherol O-methyltransferase: 110619928.

## Tetrahydrofolate biosynthesis, GTP => THF (module M00126, complete in this genome)
1) GTP <=> Formamidopyrimidine nucleoside triphosphate. GTP + H2O <=> Formamidopyrimidine nucleoside triphosphate (R00428, EC 3.5.4.16). Catalysed by GTP cyclohydrolase IA: 110628480, 110629877.
2) Formamidopyrimidine nucleoside triphosphate <=> 2,5-Diaminopyrimidine nucleoside triphosphate. Formamidopyrimidine nucleoside triphosphate + H2O <=> 2,5-Diaminopyrimidine nucleoside triphosphate + Formate (R05046, EC 3.5.4.16). Catalysed by GTP cyclohydrolase IA: 110628480, 110629877.
3) 2,5-Diaminopyrimidine nucleoside triphosphate <=> 2,5-Diamino-6-(5'-triphosphoryl-3',4'-trihydroxy-2'-oxopentyl)-amino-4-oxopyrimidine (R05048, EC 3.5.4.16). Catalysed by GTP cyclohydrolase IA: 110628480, 110629877.
4) 2,5-Diamino-6-(5'-triphosphoryl-3',4'-trihydroxy-2'-oxopentyl)-amino-4-oxopyrimidine <=> 7,8-Dihydroneopterin 3'-triphosphate. 7,8-Dihydroneopterin 3'-triphosphate + H2O <=> 2,5-Diamino-6-(5'-triphosphoryl-3',4'-trihydroxy-2'-oxopentyl)-amino-4-oxopyrimidine (R04639, EC 3.5.4.16). Catalysed by GTP cyclohydrolase IA: 110628480, 110629877.
5) 7,8-Dihydroneopterin 3'-triphosphate <=> Dihydroneopterin phosphate. Reaction R04638. No gene is listed for this step.
6) Dihydroneopterin phosphate <=> 7,8-Dihydroneopterin. Reaction R04621. No gene is listed for this step.
  Alternative to steps 5-6: 7,8-Dihydroneopterin 3'-triphosphate <=> 7,8-Dihydroneopterin. 7,8-Dihydroneopterin 3'-triphosphate + 3 H2O <=> 7,8-Dihydroneopterin + 3 Orthophosphate (R04620, EC 3.1.3.1). Catalysed by alkaline phosphatase D: 110605802.
7) 7,8-Dihydroneopterin <=> 6-(Hydroxymethyl)-7,8-dihydropterin. 7,8-Dihydroneopterin <=> Glycolaldehyde + 6-(Hydroxymethyl)-7,8-dihydropterin (R03504, EC 4.1.2.25). Catalysed by 7,8-dihydroneopterin aldolase/epimerase/oxygenase: 110620275.
8) 6-(Hydroxymethyl)-7,8-dihydropterin <=> 6-Hydroxymethyl-7,8-dihydropterin diphosphate. ATP + 6-(Hydroxymethyl)-7,8-dihydropterin <=> AMP + 6-Hydroxymethyl-7,8-dihydropterin diphosphate (R03503, EC 2.7.6.3). Catalysed by 2-amino-4-hydroxy-6-hydroxymethyldihydropteridine diphosphokinase / dihydropteroate synthase: 110624587.
9) From the product of step 7: 6-(Hydroxymethyl)-7,8-dihydropterin <=> Dihydropteroate. 6-(Hydroxymethyl)-7,8-dihydropterin + 4-Aminobenzoate <=> Dihydropteroate + H2O (R03066, EC 2.5.1.15). Catalysed by 2-amino-4-hydroxy-6-hydroxymethyldihydropteridine diphosphokinase / dihydropteroate synthase: 110624587.
10) From the product of step 8: 6-Hydroxymethyl-7,8-dihydropterin diphosphate <=> Dihydropteroate. 6-Hydroxymethyl-7,8-dihydropterin diphosphate + 4-Aminobenzoate <=> Diphosphate + Dihydropteroate (R03067, EC 2.5.1.15). Catalysed by 2-amino-4-hydroxy-6-hydroxymethyldihydropteridine diphosphokinase / dihydropteroate synthase: 110624587.
11) Dihydropteroate <=> Dihydrofolate. ATP + Dihydropteroate + L-Glutamate <=> ADP + Orthophosphate + Dihydrofolate (R02237, EC 6.3.2.12, 6.3.2.17). Catalysed by folylpolyglutamate synthase: 110620846, 110622226, 110624870, 110624872; dihydrofolate synthase: 110618018.
12) Dihydrofolate <=> Tetrahydrofolate. Tetrahydrofolate + NAD+ <=> Dihydrofolate + NADH + H+ (R00936, EC 1.5.1.3). Catalysed by dihydrofolate reductase / thymidylate synthase: 110606532, 110613044, 110626513. Alternatively: Tetrahydrofolate + NADP+ <=> Dihydrofolate + NADPH + H+ (R00939, EC 1.5.1.3). Catalysed by dihydrofolate reductase / thymidylate synthase: 110606532, 110613044, 110626513.

## Pentose phosphate pathway (Pentose phosphate cycle) (module M00004, complete in this genome)
1) beta-D-Glucose 6-phosphate <=> D-Glucono-1,5-lactone 6-phosphate. beta-D-Glucose 6-phosphate + NADP+ <=> D-Glucono-1,5-lactone 6-phosphate + NADPH + H+ (R02736, EC 1.1.1.363, 1.1.1.49). Catalysed by glucose-6-phosphate 1-dehydrogenase: 110602125, 110604634, 110622563, 110628269, 110629885, 110630337. Alternatively: beta-D-Glucose 6-phosphate + NAD+ <=> D-Glucono-1,5-lactone 6-phosphate + NADH + H+ (R10907, EC 1.1.1.363). Catalysed by glucose-6-phosphate 1-dehydrogenase: 110602125, 110604634, 110622563, 110628269, 110629885, 110630337.
2) D-Glucono-1,5-lactone 6-phosphate <=> 6-Phospho-D-gluconate. D-Glucono-1,5-lactone 6-phosphate + H2O <=> 6-Phospho-D-gluconate (R02035, EC 3.1.1.31). Catalysed by 6-phosphogluconolactonase: 110608014, 110614919, 110616066, 110624909, 110625695.
3) 6-Phospho-D-gluconate <=> D-Ribulose 5-phosphate. 6-Phospho-D-gluconate + NADP+ <=> D-Ribulose 5-phosphate + CO2 + NADPH + H+ (R01528, EC 1.1.1.44). Catalysed by 6-phosphogluconate dehydrogenase: 110599854, 110609272, 110609707, 110630843. Alternatively: 6-Phospho-D-gluconate + NAD+ <=> D-Ribulose 5-phosphate + CO2 + NADH + H+ (R10221, EC 1.1.1.343). Catalysed by 6-phosphogluconate dehydrogenase: 110599854, 110609272, 110609707, 110630843.
4) D-Ribulose 5-phosphate <=> D-Xylulose 5-phosphate. Reaction R01529 (110600956, 110604566, 110617675, 110631268), as in step 13 of module M00165.
5) From the product of step 3: D-Ribulose 5-phosphate <=> D-Ribose 5-phosphate. Reaction R01056 (110609555, 110610305, 110616490, 110620672, 110623168, 110631008), as in step 12 of module M00165.
6) D-Ribose 5-phosphate + D-Xylulose 5-phosphate <=> Sedoheptulose 7-phosphate + D-Glyceraldehyde 3-phosphate. Reaction R01641 (110614488, 110619191), as in step 11 of module M00165.
7) Sedoheptulose 7-phosphate + D-Glyceraldehyde 3-phosphate <=> D-Erythrose 4-phosphate + D-Fructose 6-phosphate. Reaction R08575 (110621208, 110623070, 110628868), as in step 9 of module M00165.
8) D-Erythrose 4-phosphate + D-Xylulose 5-phosphate <=> D-Fructose 6-phosphate + D-Glyceraldehyde 3-phosphate. Reaction R01067 (110614488, 110619191), as in step 7 of module M00165.
9) D-Fructose 6-phosphate <=> alpha-D-Glucose 6-phosphate. alpha-D-Glucose 6-phosphate <=> D-Fructose 6-phosphate (R13199, EC 5.3.1.9). Catalysed by glucose-6-phosphate isomerase: 110606596, 110606809, 110608533, 110614949.
10) alpha-D-Glucose 6-phosphate <=> beta-D-Glucose 6-phosphate (R02739, EC 5.1.3.15, 5.3.1.9). Catalysed by glucose-6-phosphate 1-epimerase: 110602229, 110606241, 110609946, 110612506, 110614533, 110614836, 110618036, 110618103, 110621801; glucose-6-phosphate isomerase: 110606596, 110606809, 110608533, 110614949.

## Valine/isoleucine biosynthesis, pyruvate => valine / 2-oxobutanoate => isoleucine (module M00019, complete in this genome)
1) Pyruvate <=> (S)-2-Acetolactate. (S)-2-Acetolactate + CO2 <=> 2 Pyruvate (R00226, EC 2.2.1.6). Catalysed by acetolactate synthase I/II/III large subunit: 110600767, 110604799, 110617115; acetolactate synthase I/III small subunit: 110626109, 110627279.
2) (S)-2-Acetolactate <=> 3-Hydroxy-3-methyl-2-oxobutanoic acid (R05071, EC 1.1.1.86). Catalysed by ketol-acid reductoisomerase: 110603740, 110605359, 110629306.
3) 3-Hydroxy-3-methyl-2-oxobutanoic acid => (R)-2,3-Dihydroxy-3-methylbutanoate. (R)-2,3-Dihydroxy-3-methylbutanoate + NADP+ <=> 3-Hydroxy-3-methyl-2-oxobutanoic acid + NADPH + H+ (R04440, EC 1.1.1.86). Catalysed by ketol-acid reductoisomerase: 110603740, 110605359, 110629306.
  Alternative to steps 2-3: (S)-2-Acetolactate => (R)-2,3-Dihydroxy-3-methylbutanoate. (R)-2,3-Dihydroxy-3-methylbutanoate + NADP+ <=> (S)-2-Acetolactate + NADPH + H+ (R04439, EC 1.1.1.86). Catalysed by ketol-acid reductoisomerase: 110603740, 110605359, 110629306.
4) (R)-2,3-Dihydroxy-3-methylbutanoate <=> 3-Methyl-2-oxobutanoic acid. (R)-2,3-Dihydroxy-3-methylbutanoate <=> 3-Methyl-2-oxobutanoic acid + H2O (R04441, EC 4.2.1.9). Catalysed by dihydroxy-acid dehydratase: 110601862, 110610627.
5) 3-Methyl-2-oxobutanoic acid <=> L-Valine. L-Valine + 2-Oxoglutarate <=> 3-Methyl-2-oxobutanoic acid + L-Glutamate (R01214, EC 2.6.1.42). Catalysed by branched-chain amino acid aminotransferase: 110605897, 110606928, 110614661, 110614665, 110628677, 110628991.
6) New starting compound: 2-Oxobutanoate <=> (S)-2-Aceto-2-hydroxybutanoate. Pyruvate + 2-Oxobutanoate <=> (S)-2-Aceto-2-hydroxybutanoate + CO2 (R08648, EC 2.2.1.6). Catalysed by acetolactate synthase I/II/III large subunit: 110600767, 110604799, 110617115; acetolactate synthase I/III small subunit: 110626109, 110627279.
7) (S)-2-Aceto-2-hydroxybutanoate <=> (R)-3-Hydroxy-3-methyl-2-oxopentanoate (R05069, EC 1.1.1.86). Catalysed by ketol-acid reductoisomerase: 110603740, 110605359, 110629306.
8) (R)-3-Hydroxy-3-methyl-2-oxopentanoate => (R)-2,3-Dihydroxy-3-methylpentanoate. (R)-2,3-Dihydroxy-3-methylpentanoate + NADP+ <=> (R)-3-Hydroxy-3-methyl-2-oxopentanoate + NADPH + H+ (R05068, EC 1.1.1.86). Catalysed by ketol-acid reductoisomerase: 110603740, 110605359, 110629306.
9) (R)-2,3-Dihydroxy-3-methylpentanoate <=> (S)-3-Methyl-2-oxopentanoic acid. (R)-2,3-Dihydroxy-3-methylpentanoate <=> (S)-3-Methyl-2-oxopentanoic acid + H2O (R05070, EC 4.2.1.9). Catalysed by dihydroxy-acid dehydratase: 110601862, 110610627.
10) (S)-3-Methyl-2-oxopentanoic acid <=> L-Isoleucine. L-Isoleucine + 2-Oxoglutarate <=> (S)-3-Methyl-2-oxopentanoic acid + L-Glutamate (R02199, EC 2.6.1.42). Catalysed by branched-chain amino acid aminotransferase: 110605897, 110606928, 110614661, 110614665, 110628677, 110628991.

## Glycolysis (Embden-Meyerhof pathway), glucose => pyruvate (module M00001, complete in this genome)
1) alpha-D-Glucose <=> alpha-D-Glucose 6-phosphate. ATP + alpha-D-Glucose <=> ADP + alpha-D-Glucose 6-phosphate (R01786, EC 2.7.1.1). Catalysed by hexokinase: 110603877, 110606019, 110610583, 110612918, 110618243, 110630781.
2) alpha-D-Glucose 6-phosphate <=> D-Fructose 6-phosphate. Reaction R13199 (110606596, 110606809, 110608533, 110614949), as in step 9 of module M00004.
3) D-Fructose 6-phosphate <=> D-Fructose 1,6-bisphosphate. ATP + D-Fructose 6-phosphate <=> ADP + D-Fructose 1,6-bisphosphate (R00756, EC 2.7.1.11). Catalysed by 6-phosphofructokinase 1: 110603179, 110603821, 110610601, 110622561, 110623235, 110626452, 110627731, 110630167, 110631218.
4) D-Fructose 1,6-bisphosphate <=> Glycerone phosphate + D-Glyceraldehyde 3-phosphate. Reaction R01068 (110600040, 110609031, 110612823, 110613616, 110615250, 110617465, 110619424, 110621095, 110625863), as in step 5 of module M00165.
5) Glycerone phosphate <=> D-Glyceraldehyde 3-phosphate. Reaction R01015 (110609277, 110614085, 110619669, 110624571, 110625766), as in step 4 of module M00165.
6) D-Glyceraldehyde 3-phosphate <=> 3-Phospho-D-glyceroyl phosphate. Reaction R01061 (110599896, 110601338, 110604635, 110616889, 110617669, 110628896, 110629047, 110630957), as in step 3 of module M00165. Alternatively: Reaction R01063 (110607108, 110613869, 110615648, 110626980), as in step 3 of module M00165.
7) 3-Phospho-D-glyceroyl phosphate <=> 3-Phospho-D-glycerate. Reaction R01512 (110599758, 110617619, 110618002, 110623208, 110630697), as in step 2 of module M00165.
8) 3-Phospho-D-glycerate <=> 2-Phospho-D-glycerate. 2-Phospho-D-glycerate <=> 3-Phospho-D-glycerate (R01518, EC 5.4.2.11, 5.4.2.12). Catalysed by 2,3-bisphosphoglycerate-dependent phosphoglycerate mutase: 110604617, 110607034; 2,3-bisphosphoglycerate-independent phosphoglycerate mutase: 110620860, 110623085; 2,3-bisphosphoglycerate-dependent phosphoglycerate mutase: 110629418.
9) 2-Phospho-D-glycerate <=> Phosphoenolpyruvate. 2-Phospho-D-glycerate <=> Phosphoenolpyruvate + H2O (R00658, EC 4.2.1.11). Catalysed by enolase 1/2/3: 110617390, 110621324, 110623458, 110624827.
10) Phosphoenolpyruvate <=> Pyruvate. ATP + Pyruvate <=> ADP + Phosphoenolpyruvate (R00200, EC 2.7.1.40). Catalysed by pyruvate kinase: 110600017, 110600200, 110601666, 110601710, 110602826, 110605334, 110611476, 110613444, 110617587, 110619369, 110619371, 110621056, 110622003, 110622960, 110623656, 110625026.
